SRR9205718.asm1 (Gibbons-Lab/2021_microbiome_course_data): Membrane bioenergetics
Organism: an organism or community that the file does not name
4 reactions and 4 genes.
The model file names no subsystems; reactions are grouped by the subsystem or pathway that their identifiers have in BiGG, VMH, KEGG or MetaCyc, so a group may be only a fragment of its pathway.

1. FMN reductase  NADPH dependent
   FMN C17H19N4O9P + H+ + NADPH => Flavin mononucleotide reduced C17H21N4O9P + NADP+  (cytosol)
   Genes: k141_57_6

2. Menaquinol oxidase  71 protons
   2 H+ [cytosol] + Menaquinol 7 [cytosol] + 0.5 O2 [cytosol] => H2O [cytosol] + 2 H+ [extracellular space] + Menaquinone 7 [cytosol]
   Genes: k141_164_335

3. NADH dehydrogenase  Menaquinone 7  no proton
   H+ + Menaquinone 7 + NADH => Menaquinol 7 + NAD+  (cytosol)
   Genes: k141_24_52

4. Nitrate reductase
   2 H+ [cytosol] + Menaquinol 7 [cytosol] + Nitrate [cytosol] => H2O [cytosol] + 2 H+ [extracellular space] + Menaquinone 7 [cytosol] + Nitrite [cytosol]
   Genes: k141_16_28

Genes: k141_164_335, k141_57_6, k141_24_52, k141_16_28